One subsystem of miBC2022_Adlercreutzia_agrestimuris_DSM109821-draft (thh32/MiMiC2), a genome-scale metabolic model of an organism or community that the file does not name: 3 reactions and 1 gene.

1. ATP:GTP 3'-diphosphotransferase, EC 2.7.6.5
   ATP + GTP → 2 H+ + AMP + Guanosine 5'-triphosphate,3'-diphosphate  (cytosol)
   Genes: NODE_1_length_816679_cov_539.332728_140478_138250

2. GDP diphosphokinase, EC 2.7.6.5
   ATP + GDP → 2 H+ + AMP + Guanosine 3',5'-bis(diphosphate)  (cytosol)
   Genes: NODE_1_length_816679_cov_539.332728_140478_138250

3. guanosine-3',5'-bis(diphosphate) 3'-diphosphohydrolase, EC 3.1.7.2
   H2O + Guanosine 3',5'-bis(diphosphate) → PPi + GDP  (cytosol)
   Genes: NODE_1_length_816679_cov_539.332728_140478_138250

Subsystem: ppGpp biosynthesis